One subsystem of SRR9222409.asm1 (Gibbons-Lab/2021_microbiome_course_data), a genome-scale metabolic model of an organism or community that the file does not name: 4 reactions and 2 genes.
The model file names no subsystems; reactions are grouped by the subsystem or pathway that their identifiers have in BiGG, VMH, KEGG or MetaCyc, so a group may be only a fragment of its pathway.

- GDP-D-mannose + H2O + 2 NAD+ => GDP D mannuronate + 3 H+ + 2 NADH in the cytosol. GDP mannose 6 dehydrogenase, encoded by k141_18_16.
- 5 GDP D mannuronate [cytosol] + H2O [cytosol] => 5 GDP [cytosol] + 5 H+ [periplasm] + Prealginate KT2440 beta 1 4 linked copolymers of beta D mannuronic acid 5 units [periplasm]. Prealginate biosynthesis from KT2440, no gene assigned.
- 5 Acetyl-CoA [cytosol] + Prealginate KT2440 beta 1 4 linked copolymers of beta D mannuronic acid 5 units [periplasm] => Alginate 5 units of D mannuronate completelly acetylated [periplasm] + 5 CoA [cytosol]. O Acetylation of Alginate  5 units   acetyl coa dependent, encoded by k141_78_9.
- Alginate 5 units of D mannuronate completelly acetylated [periplasm] => Alginate 5 units of D mannuronate completelly acetylated [extracellular space]. Alginate secretion  AlgE dependent, no gene assigned.

Genes: k141_78_9, k141_18_16

Subsystem: Alginate biosynthesis